1311.983 (emmamglass/PATHGENN): Fructose and mannose metabolism
Organism: Streptococcus agalactiae
11 reactions and 19 genes.
The model file names no subsystems; reactions are grouped by the subsystem or pathway that their identifiers have in BiGG, VMH, KEGG or MetaCyc, so a group may be only a fragment of its pathway.
Identifiers like sde:Sde_0612 are KEGG genes, often of other species, which seem to stand in for this genome's matching genes.

1. D-Allose-6-Phosphate Aldose-Ketose-Isomerase, EC 5.3.1.-
   D-Allose 6-phosphate ⇌ Allulose 6-phosphate  (cytosol)
   Genes: sde:Sde_0612

2. Protein-N(pai)-phosphohistidine:sugar N(pai)-phosphotransferase, EC 2.7.1.69
   beta-D-Mannose + Protein N-pros-phosphohistidine ⇌ D-mannose-6-phosphate + Protein histidine  (cytosol)
   Genes: ctyk:CTK_C03120 or sag:SAG0360 or lalw:BTM29_03550 or sagt:GBSCOH1_1746 or sag:SAG0359 or sag:SAG1948 or sag:SAG1949 or sag:SAG0361

3. D-mannose-6-phosphate aldose-ketose-isomerase, EC 5.3.1.8
   D-mannose-6-phosphate ⇌ 6-O-phosphonato-beta-D-fructofuranose  (cytosol)
   Genes: sag:SAG1688 or fba:FIC_02146

4. ATP:D-fructose 6-phosphotransferase, EC 2.7.1.1, 2.7.1.4
   D-Fructose + ATP ⇌ ADP + H+ + 6-O-phosphonato-beta-D-fructofuranose  (cytosol)
   Genes: sagm:BSA_17470

5. D-Mannose 6-phosphate 1,6-phosphomutase, EC 5.4.2.8
   D-Mannose1-phosphate ⇌ D-mannose-6-phosphate  (cytosol)
   Genes: sag:SAG0493

6. Protein-N(pai)-phosphohistidine:sugar N(pai)-phosphotransferase, EC 2.7.1.69
   D-Fructose + Protein N-pros-phosphohistidine ⇌ D-fructose-1-phosphate + Protein histidine  (cytosol)
   Genes: san:gbs1416

7. D-Fructose 1-phosphate D-glyceraldehyde-3-phosphate-lyase, EC 4.1.2.13
   D-fructose-1-phosphate ⇌ D-Glyceraldehyde + Glycerone-phosphate  (cytosol)
   Genes: sag:SAG0127

8. ATP:D-glyceraldehyde 3-phosphotransferase, EC 2.7.1.28
   ATP + D-Glyceraldehyde ⇌ ADP + H+ + Glyceraldehyde3-phosphate  (cytosol)
   Genes: llm:llmg_0255

9. Fructose-1-Phosphate Kinase, EC 2.7.1.56
   ATP + D-fructose-1-phosphate ⇌ ADP + H+ + D-fructose-1,6-bisphosphate  (cytosol)
   Genes: san:gbs1417

10. Protein-N(pai)-phosphohistidine:sugar N(pai)-phosphotransferase, EC 2.7.1.69
   D-Mannitol + Protein N-pros-phosphohistidine ⇌ 1-O-phosphonato-D-mannitol + Protein histidine  (cytosol)
   Genes: dat:HRM2_08670

11. Mannose-1-Phosphate Guanylyltransferase, EC 2.7.7.13
   GTP + D-Mannose1-phosphate → GDP-mannose + PPi  (cytosol)
   Genes: ful:C4N20_04100